One subsystem of SRR9220787.asm1 (Gibbons-Lab/2021_microbiome_course_data), a genome-scale metabolic model of an organism or community that the file does not name: 6 reactions and 4 genes.
The model file names no subsystems; reactions are grouped by the subsystem or pathway that their identifiers have in BiGG, VMH, KEGG or MetaCyc, so a group may be only a fragment of its pathway.

1. MECDPDH4E
   2-C-methyl-D-erythritol 2,4-cyclodiphosphate + Reduced ferredoxin + H+ ⇌ Oxidized ferredoxin + 1-hydroxy-2-methyl-2-(E)-butenyl 4-diphosphate + H2O  (cytosol)
   Genes: k141_142_238

2. 1-hydroxy-2-methyl-2-(E)-butenyl 4-diphosphate reductase (dmpp), EC 1.17.1.2
   1-hydroxy-2-methyl-2-(E)-butenyl 4-diphosphate + H+ + NADPH → Dimethylallyl diphosphate + H2O + NADP+  (cytosol)
   Genes: k141_46_108
   MetaNetX MNXR97525

3. 1-hydroxy-2-methyl-2-(E)-butenyl 4-diphosphate reductase (ipdp), EC 1.17.1.2
   1-hydroxy-2-methyl-2-(E)-butenyl 4-diphosphate + H+ + NADPH → H2O + Isopentenyl diphosphate + NADP+  (cytosol)
   Genes: k141_46_108
   MetaNetX MNXR100810

4. Geranylgeranyltranstransferase, EC 2.5.1.81
   Geranylgeranyl diphosphate + Isopentenyl diphosphate → All trans Pentaprenyl diphosphate + Diphosphate  (cytosol)
   Genes: k141_170_78 or k141_86_214
   Rhea 25694, 25695; KEGG R07475; MetaNetX MNXR100137

5. Trans pentaprenyltranstransferase, EC 2.5.1.-
   Isopentenyl diphosphate + All trans Pentaprenyl diphosphate → All trans Hexaprenyl diphosphate + Diphosphate  (cytosol)
   Genes: k141_86_214
   Rhea 22632, 22633; KEGG R05613; MetaNetX MNXR103150

6. 2C-methyl-D-erythritol 2,4 cyclodiphosphate dehydratase
   2-C-methyl-D-erythritol 2,4-cyclodiphosphate + NADPH → 1-hydroxy-2-methyl-2-(E)-butenyl 4-diphosphate + H2O + NADP+  (cytosol)
   Genes: k141_142_238
   MetaNetX MNXR101451

Genes: k141_46_108, k141_170_78, k141_86_214, k141_142_238

Subsystem: Terpenoid backbone biosynthesis